# Cardiolipin Biosynthesis CL(i-16:0/i-16:0/17:0/a-21:0) (PW546046)

Organism: Mus musculus
Category: Metabolic
Propagated by homology from PW466547

## Summary
Cardiolipin (CL) is an important component of the inner mitochondrial membrane where it constitutes about 20% of the total lipid composition. It is essential for the optimal function of numerous enzymes that are involved in mitochondrial energy metabolism (Wikipedia). Cardiolipin biosynthesis occurs mainly in the mitochondria, but there also exists an alternative synthesis route for CDP-diacylglycerol that takes place in the endoplasmic reticulum. This second route may supplement this pathway. All membrane-localized enzymes are coloured dark green in the image. First, dihydroxyacetone phosphate (or glycerone phosphate) from glycolysis is used by the cytosolic enzyme glycerol-3-phosphate dehydrogenase [NAD(+)] to synthesize sn-glycerol 3-phosphate. Second, the mitochondrial outer membrane enzyme glycerol-3-phosphate acyltransferase esterifies an acyl-group to the sn-1 position of sn-glycerol 3-phosphate to form 1-acyl-sn-glycerol 3-phosphate (lysophosphatidic acid or LPA). Third, the enzyme 1-acyl-sn-glycerol-3-phosphate acyltransferase converts LPA into phosphatidic acid (PA or 1,2-diacyl-sn-glycerol 3-phosphate) by esterifying an acyl-group to the sn-2 position of the glycerol backbone. PA is then transferred to the inner mitochondrial membrane to continue cardiolipin synthesis. Fourth, magnesium-dependent phosphatidate cytidylyltransferase catalyzes the conversion of PA into CDP-diacylglycerol. Fifth, CDP-diacylglycerol--glycerol-3-phosphate 3-phosphatidyltransferase synthesizes phosphatidylglycerophosphate (PGP). Sixth, phosphatidylglycerophosphatase and protein-tyrosine phosphatase dephosphorylates PGP to form phosphatidylglycerol (PG). Last, cardiolipin synthase catalyzes the synthesis of cardiolipin by transferring a phosphatidyl group from a second CDP-diacylglycerol to PG. It requires a divalent metal cation cofactor.

## Reactions among these elements
1. Dihydroxyacetone phosphate + NADH => Glycerol 3-phosphate + NAD; enzyme: Glycerol-3-phosphate dehydrogenase [NAD(+)], cytoplasmic (Gpd1)

## Proteins
Glycerol-3-phosphate dehydrogenase [NAD(+)], cytoplasmic (Gpd1, P13707); Glycerol-3-phosphate dehydrogenase [NAD(+)], cytoplasmic (Gpd1, Q5DTS5); 1-Acyl-sn-glycerol-3-phosphate acyltransferase epsilon (Agpat5, Q9D1E8); 1-acyl-sn-glycerol-3-phosphate acyltransferase epsilon (Agpat5, Q8CGN6); Phosphatidate cytidylyltransferase 2 (Cds2, Q99L43); Phosphatidate cytidylyltransferase 2 (Cds2, Q6NSU1); CDP-diacylglycerol--glycerol-3-phosphate 3-phosphatidyltransferase, mitochondrial (Pgs1, Q8BHF7); CDP-diacylglycerol--glycerol-3-phosphate 3-phosphatidyltransferase, mitochondrial (Pgs1, Q8R4R7); Phosphatidylglycerophosphatase and protein-tyrosine phosphatase 1 (Ptpmt1, Q66GT5); Phosphatidylglycerophosphatase and protein-tyrosine phosphatase 1 (Ptpmt1, Q9D622); Glycerol-3-phosphate acyltransferase; Cardiolipin synthase

## Genes in the diagram
Gpam, Crls1

## Metabolites
CDP-DG(i-16:0/i-16:0); Coenzyme A; Cytidine monophosphate; Cytidine triphosphate; Dihydroxyacetone phosphate; Glycerol 3-phosphate; Hydrogen Ion; Isohexadecanoyl-CoA; NAD; NADH; PG(16:0/16:0); Phosphate; Pyrophosphate; Water